AGORA2 Streptococcus mutans NMT4863: Nucleotide interconversion
Organism: Streptococcus mutans NMT4863
55 reactions and 44 genes.

1. Adenylate Kinase, EC 2.7.4.3
   AMP + ATP <-> 2 ADP  (cytosol)
   Genes: 857137.3.885_17.peg
   Rhea 12976; KEGG R00127; MetaNetX MNXR95450

2. adenylate kinase (dTTP)
   AMP + dTTP <-> ADP + dTDP  (cytosol)
   Genes: 857137.3.885_17.peg

3. Adentylate Kinase (GTP), EC 2.7.4.10, 2.7.4.4
   AMP + GTP <-> ADP + GDP  (cytosol)
   Genes: 857137.3.885_17.peg
   MetaNetX MNXR95452

4. Adenylate Cyclase, EC 4.6.1.1
   ATP -> 3,5-cyclic AMP(1-) + Diphosphate  (cytosol)
   Genes: (WP_002266008.1 or SMU57_RS03605) or (WP_002266008.1 or SMU57_RS03605)
   Rhea 15392; KEGG R00089; MetaNetX MNXR95444

5. ADPribose Diphosphatase, EC 3.6.1.13
   ADPribose + H2O -> AMP + 2 H+ + alpha-D-Ribose 5-phosphate  (cytosol)
   Genes: SMU57_RS03820 or SMU57_RS02480
   MetaNetX MNXR95480

6. Adenylosuccinate Synthase, EC 6.3.4.4
   L-aspartate + GTP + IMP -> N6-(1,2-Dicarboxyethyl)-AMP + GDP + 2 H+ + phosphate  (cytosol)
   Genes: 857137.3.1790.peg
   Rhea 15756; KEGG R01135; MetaNetX MNXR95495

7. 3, 5-Bisphosphate Nucleotidase, EC 3.1.3.7, 3.1.3.97
   H2O + adenosine 3,5-bismonophosphate(4-) -> AMP + phosphate  (cytosol)
   Rhea 10043; KEGG R00188; MetaNetX MNXR96321

8. CTP Synthase (NH3), EC 6.3.4.2
   ATP + Ammonium + UTP -> ADP + CTP + 2 H+ + phosphate  (cytosol)
   Genes: SMU57_RS06985 or (SMU57_RS02620 or WP_002282230.1)
   Rhea 16600; KEGG R00571; MetaNetX MNXR96944

9. adenylate kinase (CTP)
   AMP + CTP <-> ADP + CDP  (cytosol)
   Genes: 857137.3.885_17.peg

10. Cytidylate Kinase (CMP), EC 2.7.4.14, 2.7.4.25
   ATP + CMP <-> ADP + CDP  (cytosol)
   Genes: WP_002272144.1 or SMU57_RS06535
   Rhea 11603; KEGG R00512; MetaNetX MNXR97047

11. Ribonucleoside-Diphosphate Reductase (CDP), EC 1.17.4.1
   CDP + Reduced thioredoxin -> dCDP + H2O + Oxidized thioredoxin  (cytosol)
   Genes: SMU57_RS01160 and SMU57_RS01150 and SMU57_RS05545
   KEGG R02024; MetaNetX MNXR104064

12. adenylate kinase (dCTP)
   AMP + dCTP <-> ADP + dCDP  (cytosol)
   Genes: 857137.3.885_17.peg

13. Cytidylate Kinase (dCMP), EC 2.7.4.13, 2.7.4.14, 2.7.4.25
   ATP + dCMP <-> ADP + dCDP  (cytosol)
   Genes: SMU57_RS06535 or WP_002272144.1
   Rhea 25097; KEGG R01665; MetaNetX MNXR97053

14. ribonucleoside-triphosphate reductase (CTP), EC 1.17.4.2
   CTP + Reduced thioredoxin -> dCTP + H2O + Oxidized thioredoxin  (cytosol)
   Genes: SMU57_RS06325
   KEGG R02022; MetaNetX MNXR104076

15. ATPcytidine 5-Phosphotransferase, EC 2.7.1.213, 2.7.1.48
   ATP + Cytidine -> ADP + CMP + H+  (cytosol)
   Genes: SMU57_RS06160 or WP_002281970.1
   Rhea 24677; KEGG R00513; MetaNetX MNXR97041

16. cytidine kinase (GTP), EC 2.7.1.213, 2.7.1.48
   Cytidine + GTP -> CMP + GDP + H+  (cytosol)
   Genes: SMU57_RS06160 or WP_002281970.1
   Rhea 28165; KEGG R00517; MetaNetX MNXR97042

17. ITPcytidine 5-phosphotransferase, EC 2.7.4.14
   Cytidine + ITP(3-) -> CMP + H+ + IDP(3-)  (cytosol)
   Genes: SMU57_RS06535 or WP_002272144.1
   MetaNetX MNXR73711

18. UTPcytidine 5-phosphotransferase, EC 2.7.1.48
   Cytidine + UTP -> CMP + H+ + UDP  (cytosol)
   Genes: SMU57_RS06160 or WP_002281970.1
   MetaNetX MNXR73672

19. Deoxyguanylate Kinase (dGMP:ATP), EC 2.7.4.12, 2.7.4.13, 2.7.4.8
   ATP + dGMP <-> ADP + dGDP  (cytosol)
   Genes: (SMU57_RS07810 or gmk) or (SMU57_RS07810 or gmk)
   Rhea 12700; KEGG R02090; MetaNetX MNXR97320

20. adenylate kinase (dGTP)
   AMP + dGTP <-> ADP + dGDP  (cytosol)
   Genes: 857137.3.885_17.peg

21. Deoxyuridine Kinase (ATP:Deoxyuridine), EC 2.7.1.145, 2.7.1.21
   ATP + Deoxyuridine -> ADP + dUMP + H+  (cytosol)
   Genes: SMU57_RS08620 or WP_002281798.1
   Rhea 28209; KEGG R02099; MetaNetX MNXR97817

22. Thymidylate Synthase, EC 2.1.1.45
   dUMP + 5,10-Methylenetetrahydrofolate -> 7,8-Dihydrofolate + dTMP  (cytosol)
   Genes: 857137.3.659_20.peg
   KEGG R02101; MetaNetX MNXR104889

23. DTMP Kinase, EC 2.7.4.12, 2.7.4.13, 2.7.4.9
   ATP + dTMP -> ADP + dTDP  (cytosol)
   Genes: SMU57_RS07325 or tmk
   Rhea 13520; KEGG R02094; MetaNetX MNXR97804

24. ATP:dUMP Phosphotransferase, EC 3.2.1.18
   ATP + dUMP <-> ADP + dUDP  (cytosol)
   Genes: (SMU57_RS07810 or gmk) or tmk
   MetaNetX MNXR70065

25. adenylate kinase (dUTP)
   AMP + dUTP <-> ADP + dUDP  (cytosol)
   Genes: 857137.3.885_17.peg

26. Deoxyuridine Phosphorylase, EC 2.4.2.1, 2.4.2.2, 2.4.2.3, 2.4.2.4
   Deoxyuridine + phosphate <-> 2-Deoxy-D-ribose 1-phosphate + uracil  (cytosol)
   Genes: (SMU57_RS03395 or SMU57_RS03405) or (SMU57_RS08790 or WP_002281782.1) or (WP_002282059.1 or WP_002273316.1 or WP_002264102.1)
   Rhea 22827; KEGG R02484; MetaNetX MNXR97818

27. IMP Dehydrogenase, EC 1.1.1.205
   H2O + IMP + NAD+ -> H+ + NADH + Xanthosine 5-phosphate  (cytosol)
   Genes: 857137.3.138_19.peg
   Rhea 11711; KEGG R01130; MetaNetX MNXR100830

28. GMP Synthase, EC 6.3.5.2
   ATP + L-glutamine + H2O + Xanthosine 5-phosphate -> AMP + L-glutamate + GMP + 2 H+ + Diphosphate  (cytosol)
   Genes: 857137.3.861_17.peg
   Rhea 11683; KEGG R01231; MetaNetX MNXR100384

29. Guanylate Kinase (GMP:ATP), EC 2.7.4.8
   ATP + GMP <-> ADP + GDP  (cytosol)
   Genes: (SMU57_RS07810 or gmk) or (SMU57_RS07810 or gmk)
   Rhea 20783; KEGG R00332; MetaNetX MNXR100144

30. guanylate kinase (GMPdATP), EC 2.7.4.8
   dATP + GMP <-> dADP + GDP  (cytosol)
   Genes: SMU57_RS07810 or gmk
   MetaNetX MNXR69139

31. adenylate kinase (dATP)
   AMP + dATP <-> ADP + dADP  (cytosol)
   Genes: 857137.3.885_17.peg

32. ATP:AMP Phosphotransferase Ec:2.7.4.11
   ATP + dAMP(2-) <-> ADP + dADP  (cytosol)
   Genes: SMU57_RS04870 or I6L88_RS07980
   MetaNetX MNXR68634

33. 5-Nucleotidase (GMP), EC 3.1.3.5
   GMP + H2O -> Guanosine + phosphate  (cytosol)
   Genes: SMU57_RS09160
   Rhea 27717; KEGG R01227; MetaNetX MNXR100381

34. Guanosine Aminohydrolase, EC 3.5.4.15
   Guanosine + H2O + H+ <-> Ammonium + xanthosine  (cytosol)
   Genes: WP_002282161.1 or SMU57_RS03695
   KEGG R02145; MetaNetX MNXR105466

35. Purine-Nucleoside Phosphorylase (Xanthosine), EC 2.4.2.-, 2.4.2.1
   phosphate + xanthosine <-> alpha-D-Ribose 1-phosphate + Xanthine  (cytosol)
   Genes: (SMU57_RS03405 or SMU57_RS03395) or (WP_002264102.1 or WP_002273316.1 or WP_002282059.1)
   Rhea 27641; KEGG R02297; MetaNetX MNXR103349

36. Purine-Nucleoside Phosphorylase (Adenosine), EC 2.4.2.1
   Adenosine + phosphate <-> Adenine + alpha-D-Ribose 1-phosphate  (cytosol)
   Genes: (SMU57_RS03405 or SMU57_RS03395) or (WP_002273316.1 or WP_002264102.1 or WP_002282059.1)
   Rhea 27645; KEGG R01561; MetaNetX MNXR103343

37. 5-Nucleotidase (XMP), EC 3.1.3.5
   H2O + Xanthosine 5-phosphate -> phosphate + xanthosine  (cytosol)
   Genes: SMU57_RS09160
   Rhea 28533; KEGG R02719; MetaNetX MNXR102029

38. Inosine hydrolase, EC 3.2.2.8
   H2O + Inosine -> Hypoxanthine + D-ribose  (cytosol)
   Genes: WP_002272917.1
   MetaNetX MNXR69281

39. ATP:nucleoside-phosphate phosphotransferase
   ATP + Nucleoside phosphate <-> ADP + Nucleoside diphosphate  (cytosol)
   Genes: gmk or SMU57_RS07810

40. 5-Nucleotidase (dAMP), EC 3.1.3.5, 3.1.3.89
   dAMP(2-) + H2O -> 2-deoxyadenosine + phosphate  (cytosol)
   Genes: SMU57_RS09160
   Rhea 29374; KEGG R02088; MetaNetX MNXR102036

41. Deoxyadenosine Deaminase, EC 3.5.4.4
   2-deoxyadenosine + H2O + H+ -> Deoxyinosine + Ammonium  (cytosol)
   Genes: SMU57_RS03745 or WP_002279056.1
   Rhea 28193; KEGG R02556; MetaNetX MNXR97076

42. 5-Nucleotidase (AMP), EC 3.1.3.5
   AMP + H2O -> Adenosine + phosphate  (cytosol)
   Genes: SMU57_RS09160
   Rhea 29378; KEGG R00183; MetaNetX MNXR102037

43. Adenosine Kinase, EC 2.7.1.20, 2.7.1.74
   Adenosine + ATP -> ADP + AMP + H+  (cytosol)
   Genes: SMU57_RS07120 or WP_032527793.1
   Rhea 20827; KEGG R00185; MetaNetX MNXR95456

44. 5-Nucleotidase (dGMP), EC 3.1.3.5, 3.1.3.89
   dGMP + H2O -> Deoxyguanosine + phosphate  (cytosol)
   Genes: SMU57_RS09160
   Rhea 29382; KEGG R01968; MetaNetX MNXR102038

45. Ribonucleoside-Diphosphate Reductase (ADP), EC 1.17.4.1
   ADP + Reduced thioredoxin -> dADP + H2O + Oxidized thioredoxin  (cytosol)
   Genes: SMU57_RS01160 and SMU57_RS01150 and SMU57_RS05545
   KEGG R02017; MetaNetX MNXR104060

46. Ribonucleoside-Diphosphate Reductase (GDP), EC 1.17.4.1
   GDP + Reduced thioredoxin -> dGDP + H2O + Oxidized thioredoxin  (cytosol)
   Genes: SMU57_RS01160 and SMU57_RS05545 and SMU57_RS01150
   KEGG R02019; MetaNetX MNXR104062

47. Ribonucleoside-Diphosphate Reductase (UDP), EC 1.17.4.1
   Reduced thioredoxin + UDP -> dUDP + H2O + Oxidized thioredoxin  (cytosol)
   Genes: SMU57_RS05545 and SMU57_RS01150 and SMU57_RS01160
   KEGG R02018; MetaNetX MNXR104066

48. ribonucleoside-triphosphate reductase (ATP), EC 1.17.4.2
   ATP + Reduced thioredoxin -> dATP + H2O + Oxidized thioredoxin  (cytosol)
   Genes: SMU57_RS06325
   KEGG R02014; MetaNetX MNXR104070

49. ribonucleoside-triphosphate reductase (GTP), EC 1.17.4.2
   GTP + Reduced thioredoxin -> dGTP + H2O + Oxidized thioredoxin  (cytosol)
   Genes: SMU57_RS06325
   KEGG R02020; MetaNetX MNXR104073

50. Nucleoside triphosphate tripolyhydrolase, EC 3.1.5.1
   dGTP + H2O -> Deoxyguanosine + triphosphate(5-)  (cytosol)
   Genes: SMU57_RS06635
   MetaNetX MNXR69563

51. adenylate kinase (Inorganic triphosphate), EC 2.7.4.3
   AMP + triphosphate(5-) <-> ADP + Diphosphate  (cytosol)
   Genes: SMU57_RS04870 or I6L88_RS07980
   MetaNetX MNXR480

52. ribonucleoside-triphosphate reductase (UTP), EC 1.17.4.2
   Reduced thioredoxin + UTP -> dUTP + H2O + Oxidized thioredoxin  (cytosol)
   Genes: SMU57_RS06325
   KEGG R02023; MetaNetX MNXR104079

53. Thymidine Kinase (ATP:Thymidine), EC 2.7.1.145, 2.7.1.21
   ATP + Thymidine -> ADP + dTMP + H+  (cytosol)
   Genes: WP_002281798.1 or SMU57_RS08620
   KEGG R01567; MetaNetX MNXR104885

54. UMP Kinase, EC 2.7.4.14, 2.7.4.22, 2.7.4.4
   ATP + UMP <-> ADP + UDP  (cytosol)
   Genes: (I6L88_RS07980 or SMU57_RS04870) or (gmk or SMU57_RS07810)
   KEGG R00158; MetaNetX MNXR105118

55. Uridine triphosphate:AMP phosphotransferase, EC 2.7.4.10
   AMP + UTP <-> ADP + UDP  (cytosol)
   Genes: 857137.3.885_17.peg
   MetaNetX MNXR73615